SRR9206077.asm1 (Gibbons-Lab/2021_microbiome_course_data): Purine and Pyrimidine Biosynthesis
Organism: an organism or community that the file does not name
28 reactions and 30 genes.
The model file names no subsystems; reactions are grouped by the subsystem or pathway that their identifiers have in BiGG, VMH, KEGG or MetaCyc, so a group may be only a fragment of its pathway.

- L-Aspartate + GTP + IMP → N6-(1,2-Dicarboxyethyl)-AMP + GDP + 2 H+ + Phosphate in the cytosol. Adenylosuccinate synthase (EC 6.3.4.4), encoded by k141_132_185.
- N6-(1,2-Dicarboxyethyl)-AMP ⇌ AMP + Fumarate in the cytosol. Adenylsuccinate lyase (EC 4.3.2.2), encoded by k141_95_13.
- (S)-2-[5-Amino-1-(5-phospho-D-ribosyl)imidazole-4-carboxamido]succinate ⇌ 5-Amino-1-(5-Phospho-D-ribosyl)imidazole-4-carboxamide + Fumarate in the cytosol. Adenylosuccinate lyase (EC 4.3.2.2), encoded by k141_95_13.
- 10-Formyltetrahydrofolate + 5-Amino-1-(5-Phospho-D-ribosyl)imidazole-4-carboxamide ⇌ 5-Formamido-1-(5-phospho-D-ribosyl)imidazole-4-carboxamide + 5,6,7,8-Tetrahydrofolate in the cytosol. Phosphoribosylaminoimidazolecarboxamide formyltransferase (EC 2.1.2.3), encoded by k141_15_32 or k141_98_16.
- H2O + IMP ⇌ 5-Formamido-1-(5-phospho-D-ribosyl)imidazole-4-carboxamide in the cytosol. IMP cyclohydrolase (EC 2.1.2.3, 3.5.4.10), encoded by k141_15_32 or k141_98_16.
- 10-Formyltetrahydrofolate + N1-(5-Phospho-D-ribosyl)glycinamide ⇌ N2-Formyl-N1-(5-phospho-D-ribosyl)glycinamide + H+ + 5,6,7,8-Tetrahydrofolate in the cytosol. Phosphoribosylglycinamide formyltransferase (EC 2.1.2.2), encoded by k141_110_58 or k141_136_8 or k141_30_63 or k141_50_5.
- ATP + N2-Formyl-N1-(5-phospho-D-ribosyl)glycinamide + L-Glutamine + H2O → ADP + 2-(Formamido)-N1-(5-phospho-D-ribosyl)acetamidine + L-Glutamate + 2 H+ + Phosphate in the cytosol. Phosphoribosylformylglycinamidine synthase (EC 6.3.5.3), encoded by k141_145_13.
- ATP + 2-(Formamido)-N1-(5-phospho-D-ribosyl)acetamidine → ADP + 5-amino-1-(5-phospho-D-ribosyl)imidazole + H+ + Phosphate in the cytosol. Phosphoribosylaminoimidazole synthase (EC 6.3.3.1), encoded by k141_50_5.
- 5-amino-1-(5-phospho-D-ribosyl)imidazole + ATP + Bicarbonate → 5-phosphoribosyl-5-carboxyaminoimidazole + ADP + H+ + Phosphate in the cytosol. Phosphoribosylaminoimidazole carboxylase (EC 6.3.4.18), encoded by k141_30_63 or k141_40_3.
- 5-amino-1-(5-phospho-D-ribosyl)imidazole-4-carboxylate ⇌ 5-phosphoribosyl-5-carboxyaminoimidazole in the cytosol. Phosphoribosylaminoimidazole carboxylase (mutase rxn) (EC 5.4.99.18), encoded by k141_40_3.
- (S)-Dihydroorotate + Fumarate → Orotate + Succinate in the cytosol. Fumarate dependent DHORD (EC 1.3.98.1), encoded by k141_43_124 or k141_43_28 or k141_62_8.
- Orotidine 5'-phosphate + Diphosphate ⇌ Orotate + 5-Phospho-alpha-D-ribose 1-diphosphate in the cytosol. Orotate phosphoribosyltransferase (EC 2.4.2.10), encoded by k141_28_21.
- L-Glutamine + H2O + 5-Phospho-alpha-D-ribose 1-diphosphate → L-Glutamate + Diphosphate + 5-Phospho-beta-D-ribosylamine in the cytosol. Glutamine phosphoribosyldiphosphate amidotransferase (EC 2.4.2.14), encoded by k141_149_4 or k141_51_21.
- ATP + Glycine + 5-Phospho-beta-D-ribosylamine ⇌ ADP + N1-(5-Phospho-D-ribosyl)glycinamide + H+ + Phosphate in the cytosol. Phosphoribosylglycinamide synthase (EC 6.3.4.13), encoded by k141_50_5.
- ATP + Formate + N1-(5-Phospho-D-ribosyl)glycinamide → ADP + N2-Formyl-N1-(5-phospho-D-ribosyl)glycinamide + H+ + Phosphate in the cytosol. GAR transformylase-T (EC 2.1.2.-), encoded by k141_110_58 or k141_30_63.
- L-Aspartate + Carbamoyl phosphate → N-Carbamoyl-L-aspartate + H+ + Phosphate in the cytosol. Aspartate carbamoyltransferase (EC 2.1.3.2), encoded by k141_30_101 or k141_51_19.
- (S)-Dihydroorotate + H2O ⇌ N-Carbamoyl-L-aspartate + H+ in the cytosol. Dihydroorotase (EC 3.5.2.3), encoded by k141_30_34 or k141_51_19 or k141_96_30.
- ATP + L-Glutamine + H2O + UTP → ADP + CTP + L-Glutamate + 2 H+ + Phosphate in the cytosol. CTP synthase (glutamine) (EC 6.3.4.2), encoded by k141_11_88.
- (S)-Dihydroorotate + Ubiquinone-8 → Orotate + Ubiquinol-8 in the cytosol. Dihydoorotic acid dehydrogenase (quinone8), encoded by k141_43_28 or (k141_43_124 and k141_43_125) or (k141_43_125 and k141_62_8).
- (S)-Dihydroorotate + Menaquinone 8 → Menaquinol 8 + Orotate in the cytosol. Dihydroorotic acid (menaquinone-8), encoded by k141_43_28 or (k141_43_124 and k141_43_125).
- (S)-Dihydroorotate + O2 → Hydrogen peroxide + Orotate in the cytosol. Dihydoorotic acid dehydrogenase  irreversible (EC 1.3.99.11), encoded by k141_43_124 or k141_43_28 or k141_62_8 or (k141_43_124 and k141_43_125).
- H2O + IMP + NAD+ → H+ + NADH + Xanthosine 5'-phosphate in the cytosol. IMP dehydrogenase (EC 1.1.1.205), encoded by k141_73_14.
- ATP + Ammonium + Xanthosine 5'-phosphate → AMP + GMP + 2 H+ + Diphosphate in the cytosol. GMP synthase (EC 6.3.5.2), encoded by k141_29_9 or k141_70_7.
- DATP + GMP ⇌ DADP + GDP in the cytosol. Guanylate kinase  GMPdATP (EC 2.7.4.8), encoded by k141_26_126.
- ATP + L-Glutamine + H2O + Xanthosine 5'-phosphate → AMP + L-Glutamate + GMP + 2 H+ + Diphosphate in the cytosol. GMP synthase (EC 6.3.5.2), encoded by k141_29_9 or k141_70_7.
- H+ + Orotidine 5'-phosphate → CO2 + UMP in the cytosol. Orotidine-5'-phosphate decarboxylase (EC 4.1.1.23), no gene assigned.
- 5-amino-1-(5-phospho-D-ribosyl)imidazole-4-carboxylate + L-Aspartate + ATP → (S)-2-[5-Amino-1-(5-phospho-D-ribosyl)imidazole-4-carboxamido]succinate + ADP + H+ + Phosphate in the cytosol. Phosphoribosylaminoimidazolesuccinocarboxamide synthase (EC 6.3.2.6), encoded by k141_29_58.
- Alpha-D-Ribose 5-phosphate + Uracil ⇌ H2O + Pseudouridine 5 phosphate in the cytosol. YUMP synthetase, encoded by k141_50_46 or (k141_28_40 and k141_95_14).

Genes: k141_95_13, k141_132_185, k141_15_32, k141_98_16, k141_30_63, k141_40_3, k141_30_101, k141_51_19, k141_11_88, k141_43_28, k141_43_124, k141_43_125, k141_62_8, k141_30_34, k141_96_30, k141_110_58, k141_136_8, k141_50_5, k141_26_126, k141_149_4, k141_51_21, k141_29_9, k141_70_7, k141_73_14, k141_28_21, k141_29_58, k141_145_13, k141_50_46, k141_28_40, k141_95_14